P1_A3 (Mvgnu/glyclact): TCA cycle
Organism: an organism or community that the file does not name
4 reactions and 3 genes.
The model file names no subsystems; reactions are grouped by the subsystem or pathway that their identifiers have in BiGG, VMH, KEGG or MetaCyc, so a group may be only a fragment of its pathway.

1. FRD5, EC 1.3.99.1
   Fumarate + Menaquinol 6 => Menaquinone 6 + Succinate  (cytosol)
   MetaNetX MNXR99640

2. Pyruvate carboxylase, EC 6.4.1.1
   ATP + Bicarbonate + Pyruvate => ADP + H+ + Oxaloacetate + Phosphate  (cytosol)
   Genes: LPDLLENK_03654 or LPDLLENK_04643
   Rhea 20844, 20845; KEGG R00344; MetaNetX MNXR102391

3. Pyruvate dehydrogenase (dihydrolipoamide dehydrogenase) reversible, EC 1.8.1.4
   Dihydrolipoamide + NAD+ => H+ + Lipoamide + NADH  (cytosol)
   Genes: LPDLLENK_03625
   Rhea 33059, 33060; KEGG R01698; MetaNetX MNXR100066

4. Oxoglutarate dehydrogenase (lipoamide), EC 1.2.4.2
   2-Oxoglutarate + H+ + Lipoamide <=> CO2 + S Succinyldihydrolipoamide  (cytosol)
   MetaNetX MNXR95657